Nucleotide metabolism - Cellulophaga lytica HI1
KEGG pathway clh01232
Organism: Cellulophaga lytica HI1 (Prokaryotes > Bacteria > Bacteroidota > Cellulophaga)
Projected from a reference pathway through KEGG orthologs, so not all of it need apply to this organism.
Class: Pathway map

Deoxyribonucleotide biosynthesis, ADP/GDP/CDP/UDP => dATP/dGTP/dCTP/dUTP (module M00053, complete in this genome)
1) ADP => dADP. dADP + Thioredoxin disulfide + H2O <=> Thioredoxin + ADP (R02017, EC 1.17.4.1). Catalysed by ribonucleoside-diphosphate reductase alpha chain: IX49_08185; ribonucleoside-diphosphate reductase beta chain: IX49_08190.
2) dADP <=> dATP. ATP + dADP <=> ADP + dATP (R01137, EC 2.7.4.6). Catalysed by nucleoside-diphosphate kinase: IX49_00990.
3) New starting compound: GDP => dGDP. dGDP + Thioredoxin disulfide + H2O <=> GDP + Thioredoxin (R02019, EC 1.17.4.1). Catalysed by ribonucleoside-diphosphate reductase alpha chain: IX49_08185; ribonucleoside-diphosphate reductase beta chain: IX49_08190.
4) dGDP <=> dGTP. ATP + dGDP <=> ADP + dGTP (R01857, EC 2.7.4.6). Catalysed by nucleoside-diphosphate kinase: IX49_00990.
5) New starting compound: CDP => dCDP. dCDP + Thioredoxin disulfide + H2O <=> Thioredoxin + CDP (R02024, EC 1.17.4.1). Catalysed by ribonucleoside-diphosphate reductase alpha chain: IX49_08185; ribonucleoside-diphosphate reductase beta chain: IX49_08190.
6) dCDP <=> dCTP. ATP + dCDP <=> ADP + dCTP (R02326, EC 2.7.4.6). Catalysed by nucleoside-diphosphate kinase: IX49_00990.
7) New starting compound: UDP <=> dUDP. dUDP + Thioredoxin disulfide + H2O <=> Thioredoxin + UDP (R02018, EC 1.17.4.1). Catalysed by ribonucleoside-diphosphate reductase alpha chain: IX49_08185; ribonucleoside-diphosphate reductase beta chain: IX49_08190.
8) dUDP <=> dUTP. ATP + dUDP <=> ADP + dUTP (R02331, EC 2.7.4.6). Catalysed by nucleoside-diphosphate kinase: IX49_00990.

Guanine ribonucleotide biosynthesis, IMP => GDP,GTP (module M00050, complete in this genome)
1) IMP => Xanthosine 5'-phosphate. IMP + NAD+ + H2O <=> Xanthosine 5'-phosphate + NADH + H+ (R01130, EC 1.1.1.205). Catalysed by IMP dehydrogenase: IX49_00230.
2) Xanthosine 5'-phosphate => GMP. ATP + Xanthosine 5'-phosphate + Ammonia <=> AMP + Diphosphate + GMP (R01230, EC 6.3.5.2). Catalysed by GMP synthase (glutamine-hydrolysing): guaA (IX49_00795). Alternatively: ATP + Xanthosine 5'-phosphate + L-Glutamine + H2O <=> AMP + Diphosphate + GMP + L-Glutamate (R01231, EC 6.3.5.2). Catalysed by GMP synthase (glutamine-hydrolysing): guaA.
3) GMP <=> GDP. ATP + GMP <=> ADP + GDP (R00332, EC 2.7.4.8). Catalysed by guanylate kinase: IX49_08130.
4) GDP <=> GTP. ATP + GDP <=> ADP + GTP (R00330, EC 2.7.4.6). Catalysed by nucleoside-diphosphate kinase: IX49_00990.

Pyrimidine ribonucleotide biosynthesis, UMP => UDP/UTP,CDP/CTP (module M00052, complete in this genome)
1) UMP <=> UDP. ATP + UMP <=> ADP + UDP (R00158, EC 2.7.4.22). Catalysed by uridylate kinase: pyrH (IX49_09075).
2) UDP <=> UTP. ATP + UDP <=> ADP + UTP (R00156, EC 2.7.4.6). Catalysed by nucleoside-diphosphate kinase: IX49_00990.
3) UTP => CTP. ATP + UTP + Ammonia <=> ADP + Orthophosphate + CTP (R00571, EC 6.3.4.2). Catalysed by CTP synthase: IX49_00770. Alternatively: ATP + UTP + L-Glutamine + H2O <=> ADP + Orthophosphate + CTP + L-Glutamate (R00573, EC 6.3.4.2). Catalysed by CTP synthase: IX49_00770.
4) CTP <=> CDP. ATP + CDP <=> ADP + CTP (R00570, EC 2.7.4.6). Catalysed by nucleoside-diphosphate kinase: IX49_00990.

Adenine ribonucleotide biosynthesis, IMP => ADP,ATP (module M00049, complete in this genome)
1) IMP => N6-(1,2-Dicarboxyethyl)-AMP. GTP + IMP + L-Aspartate <=> GDP + Orthophosphate + N6-(1,2-Dicarboxyethyl)-AMP (R01135, EC 6.3.4.4). Catalysed by adenylosuccinate synthase: IX49_01065.
2) N6-(1,2-Dicarboxyethyl)-AMP => AMP. N6-(1,2-Dicarboxyethyl)-AMP <=> Fumarate + AMP (R01083, EC 4.3.2.2). Catalysed by adenylosuccinate lyase: IX49_00390.
3) AMP <=> ADP. ATP + AMP <=> 2 ADP (R00127, EC 2.7.4.3). Catalysed by adenylate kinase: IX49_10505.
4) ADP <=> ATP. ATP + NDP <=> ADP + Nucleoside triphosphate (R00331, EC 2.7.4.6). Catalysed by nucleoside-diphosphate kinase: IX49_00990.

Pyrimidine deoxyribonucleotide biosynthesis, UDP => dTTP (module M00938, partly present)
1) UDP <=> dUDP. Reaction R02018 (IX49_08185, IX49_08190), as in step 7 of module M00053.
2) dUDP <=> dUTP. Reaction R02331 (IX49_00990), as in step 8 of module M00053.
3) dUTP => dUMP. dUTP + H2O <=> dUMP + Diphosphate (R02100, EC 3.6.1.23). Catalysed by dUTP diphosphatase: IX49_06890.
4) dUMP => dTMP. dUMP + 5,10-Methylenetetrahydrofolate <=> Dihydrofolate + dTMP (R02101, EC 2.1.1.45). Catalysed by thymidylate synthase: IX49_09665.
5) dTMP => dTDP. Reaction R02094. No gene is listed for this step.
6) dTDP <=> dTTP. ATP + dTDP <=> ADP + dTTP (R02093, EC 2.7.4.6). Catalysed by nucleoside-diphosphate kinase: IX49_00990.

Guanine ribonucleotide degradation, GMP => Urate (module M00959, partly present)
1) GMP => Guanosine. GMP + H2O <=> Guanosine + Orthophosphate (R01227, EC 3.1.3.5). Catalysed by 5'/3'-nucleotidase: IX49_03720.
2) Guanosine <=> Guanine. Guanosine + Orthophosphate <=> Guanine + alpha-D-Ribose 1-phosphate (R02147, EC 2.4.2.1). Catalysed by purine-nucleoside phosphorylase: IX49_03840.
3) Guanine => Xanthine. Guanine + H2O <=> Xanthine + Ammonia (R01676, EC 3.5.4.3). Catalysed by guanine deaminase: IX49_14595.
4) Xanthine => Urate. Reaction R02103 or R02107. No gene is listed for this step.

Further reactions
- IMP => Inosine. IMP + H2O <=> Inosine + Orthophosphate (R01126, EC 3.1.3.5). Catalysed by 5'/3'-nucleotidase: IX49_03720.
- AMP => Adenosine. AMP + H2O <=> Adenosine + Orthophosphate (R00183, EC 3.1.3.5). Catalysed by 5'/3'-nucleotidase: IX49_03720.
- Inosine <=> Hypoxanthine. Inosine + Orthophosphate <=> Hypoxanthine + alpha-D-Ribose 1-phosphate (R01863, EC 2.4.2.1). Catalysed by purine-nucleoside phosphorylase: IX49_03840.
- Adenine <=> AMP. AMP + Diphosphate <=> Adenine + 5-Phospho-alpha-D-ribose 1-diphosphate (R00190, EC 2.4.2.7). Catalysed by adenine phosphoribosyltransferase: IX49_11955.
- dGTP => Deoxyguanosine. dGTP + H2O <=> Deoxyguanosine + Triphosphate (R01856, EC 3.1.5.1). Catalysed by dGTPase: IX49_08090.
- dGMP => Deoxyguanosine. dGMP + H2O <=> Deoxyguanosine + Orthophosphate (R01968, EC 3.1.3.5). Catalysed by 5'/3'-nucleotidase: IX49_03720.
- Deoxyguanosine <=> Guanine. Deoxyguanosine + Orthophosphate <=> Guanine + 2-Deoxy-D-ribose 1-phosphate (R01969, EC 2.4.2.1). Catalysed by purine-nucleoside phosphorylase: IX49_03840.
- dGMP <=> dGDP. ATP + dGMP <=> ADP + dGDP (R02090, EC 2.7.4.8). Catalysed by guanylate kinase: IX49_08130.
- Uracil => UMP. UMP + Diphosphate <=> Uracil + 5-Phospho-alpha-D-ribose 1-diphosphate (R00966, EC 2.4.2.9). Catalysed by pyrimidine operon attenuation protein / uracil phosphoribosyltransferase: IX49_00555, IX49_01705.
- UMP => Uridine. UMP + H2O <=> Uridine + Orthophosphate (R00963, EC 3.1.3.5). Catalysed by 5'/3'-nucleotidase: IX49_03720.
- Uridine => UMP. ATP + Uridine <=> ADP + UMP (R00964, EC 2.7.1.48). Catalysed by uridine kinase: IX49_00885.
- Uridine => UMP. GTP + Uridine <=> GDP + UMP (R00968, EC 2.7.1.48). Catalysed by uridine kinase: IX49_00885.
- Uridine <=> Uracil. Uridine + Orthophosphate <=> Uracil + alpha-D-Ribose 1-phosphate (R01876, EC 2.4.2.3). Catalysed by uridine phosphorylase: IX49_14760.
- CMP => Cytidine. CMP + H2O <=> Cytidine + Orthophosphate (R00511, EC 3.1.3.5). Catalysed by 5'/3'-nucleotidase: IX49_03720.
- Cytidine => CMP. ATP + Cytidine <=> ADP + CMP (R00513, EC 2.7.1.48). Catalysed by uridine kinase: IX49_00885.
- CMP <=> CDP. ATP + CMP <=> ADP + CDP (R00512, EC 2.7.4.25). Catalysed by CMP/dCMP kinase: IX49_00570.
- Cytidine => CMP. GTP + Cytidine <=> GDP + CMP (R00517, EC 2.7.1.48). Catalysed by uridine kinase: IX49_00885.
- Cytidine => Uridine. Cytidine + H2O <=> Uridine + Ammonia (R01878, EC 3.5.4.5). Catalysed by cytidine deaminase: IX49_10280.
- dCMP => dUMP. dCMP + H2O <=> dUMP + Ammonia (R01663, EC 3.5.4.12). Catalysed by dCMP deaminase: IX49_07805.
- dUMP => Deoxyuridine. dUMP + H2O <=> Deoxyuridine + Orthophosphate (R02102, EC 3.1.3.5). Catalysed by 5'/3'-nucleotidase: IX49_03720.
- Deoxyuridine => dUMP. ATP + Deoxyuridine <=> ADP + dUMP (R02099, EC 2.7.1.21). Catalysed by thymidine kinase: IX49_05795.
- dCMP => Deoxycytidine. dCMP + H2O <=> Deoxycytidine + Orthophosphate (R01664, EC 3.1.3.5). Catalysed by 5'/3'-nucleotidase: IX49_03720.
- Deoxycytidine => dCMP. ATP + Deoxycytidine <=> ADP + dCMP (R01666, EC 2.7.1.74). Catalysed by deoxyadenosine/deoxycytidine kinase: IX49_09710.
- dCMP <=> dCDP. ATP + dCMP <=> ADP + dCDP (R01665, EC 2.7.4.25). Catalysed by CMP/dCMP kinase: IX49_00570.
- Deoxycytidine => Deoxyuridine. Deoxycytidine + H2O <=> Deoxyuridine + Ammonia (R02485, EC 3.5.4.5). Catalysed by cytidine deaminase: IX49_10280.
- dTMP => Thymidine. dTMP + H2O <=> Thymidine + Orthophosphate (R01569, EC 3.1.3.5). Catalysed by 5'/3'-nucleotidase: IX49_03720.
- Thymidine => dTMP. ATP + Thymidine <=> ADP + dTMP (R01567, EC 2.7.1.21). Catalysed by thymidine kinase: IX49_05795.
- dTTP => dTMP. dTTP + H2O <=> dTMP + Diphosphate (R11323, EC 3.6.1.-). Catalysed by nucleoside triphosphate pyrophosphatase: IX49_15940.
- Adenosine <=> Adenine. Adenosine + Orthophosphate <=> Adenine + alpha-D-Ribose 1-phosphate (R01561, EC 2.4.2.1). Catalysed by purine-nucleoside phosphorylase: IX49_03840.
- Xanthosine 5'-phosphate => Xanthosine. Xanthosine 5'-phosphate + H2O <=> Xanthosine + Orthophosphate (R02719, EC 3.1.3.5). Catalysed by 5'/3'-nucleotidase: IX49_03720.
- Xanthosine <=> Xanthine. Xanthosine + Orthophosphate <=> Xanthine + alpha-D-Ribose 1-phosphate (R02297, EC 2.4.2.1). Catalysed by purine-nucleoside phosphorylase: IX49_03840.
- UTP => UMP. UTP + H2O <=> UMP + Diphosphate (R00662, EC 3.6.1.-). Catalysed by nucleoside triphosphate pyrophosphatase: IX49_15940.
- CTP => CMP. CTP + H2O <=> CMP + Diphosphate (R00515, EC 3.6.1.-). Catalysed by nucleoside triphosphate pyrophosphatase: IX49_15940.
- XTP => Xanthosine 5'-phosphate. XTP + H2O <=> Xanthosine 5'-phosphate + Diphosphate (R02720, EC 3.6.1.66). Catalysed by XTP/dITP diphosphohydrolase: IX49_01310.
- dIDP <=> dITP. ATP + dIDP <=> ADP + dITP (R03530, EC 2.7.4.6). Catalysed by nucleoside-diphosphate kinase: IX49_00990.
- dITP => 2'-Deoxyinosine 5'-phosphate. dITP + H2O <=> 2'-Deoxyinosine 5'-phosphate + Diphosphate (R03531, EC 3.6.1.66). Catalysed by XTP/dITP diphosphohydrolase: IX49_01310.
- 2'-Deoxyinosine 5'-phosphate => Deoxyinosine. 2'-Deoxyinosine 5'-phosphate + H2O <=> Deoxyinosine + Orthophosphate (R12958, EC 3.1.3.5). Catalysed by 5'/3'-nucleotidase: IX49_03720.
- Deoxyinosine <=> Hypoxanthine. Deoxyinosine + Orthophosphate <=> Hypoxanthine + 2-Deoxy-D-ribose 1-phosphate (R02748, EC 2.4.2.1). Catalysed by purine-nucleoside phosphorylase: IX49_03840.
- IDP <=> ITP. ATP + IDP <=> ADP + ITP (R00722, EC 2.7.4.6). Catalysed by nucleoside-diphosphate kinase: IX49_00990.
- dAMP <=> dADP. ATP + dAMP <=> ADP + dADP (R01547, EC 2.7.4.3). Catalysed by adenylate kinase: IX49_10505.
- dAMP => Deoxyadenosine. dAMP + H2O <=> Deoxyadenosine + Orthophosphate (R02088, EC 3.1.3.5). Catalysed by 5'/3'-nucleotidase: IX49_03720.
- Deoxyadenosine => dAMP. ATP + Deoxyadenosine <=> ADP + dAMP (R02089, EC 2.7.1.76). Catalysed by deoxyadenosine/deoxycytidine kinase: IX49_09710.
- Deoxyadenosine <=> Adenine. Deoxyadenosine + Orthophosphate <=> Adenine + 2-Deoxy-D-ribose 1-phosphate (R02557, EC 2.4.2.1). Catalysed by purine-nucleoside phosphorylase: IX49_03840.

Modules complete in this genome
- Adenine ribonucleotide biosynthesis, IMP => ADP,ATP (M00049)
- Guanine ribonucleotide biosynthesis, IMP => GDP,GTP (M00050)
- Pyrimidine ribonucleotide biosynthesis, UMP => UDP/UTP,CDP/CTP (M00052)
- Deoxyribonucleotide biosynthesis, ADP/GDP/CDP/UDP => dATP/dGTP/dCTP/dUTP (M00053)
